Glyoxylate and dicarboxylate metabolism in an organism or community that the file does not name
Subsystem of HOT1A3_annotate_genome_nogap_model_SEED_model (wosnat/HOT1A3-model), a genome-scale metabolic model of an organism or community that the file does not name. It holds 11 reactions and 17 genes.
The model file names no subsystems; reactions are grouped by the subsystem or pathway that their identifiers have in BiGG, VMH, KEGG or MetaCyc, so a group may be only a fragment of its pathway.

- Isocitrate → Succinate + Glyoxalate in the cytosol_0. isocitrate glyoxylate lyase succinate forming (EC 4.1.3.1), encoded by ACZ81_RS13685.
- 4-Hydroxy-2-oxoglutarate ⇌ Pyruvate + Glyoxalate in the cytosol_0. 4 hydroxy 2 oxoglutarate glyoxylate lyase pyruvate forming (EC 4.1.3.16, 4.1.3.42), encoded by ACZ81_RS11735 or ACZ81_RS11890.
- NAD + Glycerate ⇌ NADH + H+ + Tartronate semialdehyde in the cytosol_0. Glycerate NAD plus oxidoreductase (EC 1.1.1.60), encoded by ACZ81_RS09945.
- NADP + Glycerate ⇌ NADPH + H+ + Tartronate semialdehyde in the cytosol_0. Glycerate NADP plus oxidoreductase (EC 1.1.1.60), encoded by ACZ81_RS09945.
- L-erythro-3-Methylmalyl-CoA ⇌ H2O + Mesaconyl-CoA in the cytosol_0. rxn03440 (EC 4.2.1.148), encoded by ACZ81_RS06160 or ACZ81_RS02650 or ACZ81_RS12490 or ACZ81_RS11020 or ACZ81_RS08650 or ACZ81_RS06280.
- H+ + Oxalate → CO2 + Formate in the cytosol_0. Oxalate carboxy-lyase (EC 4.1.1.2), encoded by ACZ81_RS10640.
- NAD + Formate → NADH + CO2 in the cytosol_0. Formate:NAD+ oxidoreductase (EC 1.17.1.9, 1.2.1.2), encoded by ACZ81_RS08470.
- H2O + 10-Formyltetrahydrofolate → Formate + H+ + Tetrahydrofolate in the cytosol_0. 10-Formyltetrahydrofolate amidohydrolase (EC 3.5.1.10), encoded by ACZ81_RS01760.
- NAD + Glycine + Tetrahydrofolate → NADH + CO2 + NH3 + 5-10-Methylenetetrahydrofolate in the cytosol_0. glycine synthase (EC 1.4.4.2, 1.8.1.4, 2.1.2.10), encoded by ACZ81_RS10825.
- 2-Oxoglutarate + L-Glutamine + 2 H+ + 2 Reducedferredoxin → 2 L-Glutamate + 2 Oxidizedferredoxin in the cytosol_0. L-Glutamate:ferredoxin oxidoreductase (transaminating) (EC 1.4.7.1), encoded by ACZ81_RS10350.
- H2O + 2-Phosphoglycolate → Phosphate + Glycolate in the cytosol_0. 2-Phosphoglycolate phosphohydrolase (EC 3.1.3.18), encoded by ACZ81_RS08530 or ACZ81_RS10880.

Genes: ACZ81_RS13685, ACZ81_RS08470, ACZ81_RS09945, ACZ81_RS06160, ACZ81_RS02650, ACZ81_RS12490, ACZ81_RS11020, ACZ81_RS08650, ACZ81_RS06280, ACZ81_RS10640, ACZ81_RS10825, ACZ81_RS11735, ACZ81_RS11890, ACZ81_RS01760, ACZ81_RS10350, ACZ81_RS08530, ACZ81_RS10880